1302.83 (emmamglass/PATHGENN): Pyruvate metabolism
Organism: Streptococcus gordonii
9 reactions and 18 genes.
The model file names no subsystems; reactions are grouped by the subsystem or pathway that their identifiers have in BiGG, VMH, KEGG or MetaCyc, so a group may be only a fragment of its pathway.
The model names genes by KEGG entries, such as bbe:BBR47_42870. These are probably homologs, not this organism's own genes.

1. (R)-S-Lactoylglutathione methylglyoxal-lyase (isomerizing), EC 4.4.1.5
   (R)-S-Lactoylglutathione <=> GSH + 2-Oxopropanal  (cytosol)
   Genes: bbe:BBR47_42870 or bme:BMEI0164 or sgo:SGO_1035 or pcv:BCS7_06330 or cba:CLB_1551

2. Glyoxalase Ii, EC 3.1.2.6
   H2O + (R)-S-Lactoylglutathione <=> D-Lactate + GSH + H+  (cytosol)
   Genes: phx:KGNDJEFE_00345 or erm:EYR00_07515 or ccb:Clocel_2069 or vig:BKP57_00850 or sgo:SGO_1438

3. ATP:pyruvate, water phosphotransferase, EC 2.7.9.2
   H2O + ATP + Pyruvate => Phosphate + AMP + Phosphoenolpyruvate + 3 H+  (cytosol)
   Genes: cac:CA_C0797 or cac:CA_C0801

4. Phosphoenolpyruvate Carboxylase, EC 4.1.1.31
   Phosphoenolpyruvate + H2O + CO2 <=> Oxaloacetate + Phosphate + H+  (cytosol)
   Genes: sgo:SGO_0760

5. NTP:pyruvate O2-phosphotransferase, EC 2.7.1.40
   NTP + Pyruvate <=> NDP + Phosphoenolpyruvate + H+  (cytosol)
   Genes: sgo:SGO_1339

6. Pyruvate Formate Lyase, EC 2.3.1.54
   CoA + Pyruvate <=> Acetyl-CoA + Formate  (cytosol)
   Genes: sgo:SGO_0247

7. Pyruvate:oxygen 2-oxidoreductase (phosphorylating), EC 1.2.3.3
   O2 + Phosphate + Pyruvate + H+ => Acetylphosphate + CO2 + H2O2  (cytosol)
   Genes: soi:I872_01055

8. Acylphosphatase, EC 3.6.1.7
   H2O + Acetylphosphate => Phosphate + Acetate + H+  (cytosol)
   Genes: sgo:SGO_0522

9. Ppdk, EC 2.7.9.1
   ATP + Phosphate + Pyruvate => PPi + AMP + Phosphoenolpyruvate + 2 H+  (cytosol)
   Genes: sgo:SGO_0810